One subsystem of AGORA2 Escherichia coli BCE030 MS 09, a genome-scale metabolic model of Escherichia coli BCE030 MS 09, version 2.01: 24 reactions and 22 genes.

1. S-Adenosyl-L-methionine:zymosterol C-methyltransferase
   S-Adenosyl-L-methionine + zymosterol ⇌ S-Adenosyl-L-homocysteine + Fecosterol + H+  (cytosol)
   Genes: WP_000816232.1 or ECBCE030MS09_RS09995

2. S-Adenosyl-L-methionine: Cycloartenol Methyltransferase
   S-Adenosyl-L-methionine + Cycloartenol ⇌ 24-Methylenecycloartanol + S-Adenosyl-L-homocysteine + H+  (cytosol)
   Genes: WP_000816232.1 or ECBCE030MS09_RS09995

3. S-Adenosyl-L-methionine:cytochrome-c-L-lysine N6-methyltransferase
   Protein N6,N6-dimethyl-L-lysine + S-Adenosyl-L-methionine ⇌ Protein N6,N6,N6-trimethyl-L-lysine + S-Adenosyl-L-homocysteine  (cytosol)
   Genes: ECBCE030MS09_RS12980

4. S-Adenosyl-L-methionine:calmodulin-L-lysine N6-methyltransferase
   S-Adenosyl-L-methionine + Calmodulin L-lysine ⇌ S-Adenosyl-L-homocysteine + Calmodulin N6-methyl-L-lysine + H+  (cytosol)
   Genes: ECBCE030MS09_RS12980

5. S-adenosyl-L-methionine:16-methoxy-2,3-dihydro-3-hydroxytabersonine N-methyltransferase
   16-Methoxy-2,3-dihydro-3-hydroxytabersonine + S-Adenosyl-L-methionine ⇌ S-Adenosyl-L-homocysteine + Deacetoxyvindoline + H+  (cytosol)
   Genes: WP_000805453.1 or ECBCE030MS09_RS23215

6. S-Adenosyl-L-methionine:5,7,4-trihydroxyflavone 4-O-methyltransferase
   S-Adenosyl-L-methionine + Apigenin ⇌ Acacetin + S-Adenosyl-L-homocysteine + H+  (cytosol)
   Genes: ECBCE030MS09_RS15975 or WP_001416394.1

7. hydroxycinnamoyl-CoA:anthocyanidin 3,5-diglucoside 5-O-glucoside-6-O-hydroxycinnamoyltransferase
   Caffeoyl-CoA + Pelargonidin 3,5-di-beta-D-glucoside ⇌ CoA + H+ + Pelargonidin 3-glucoside 5-caffeoylglucoside  (cytosol)
   Genes: ECBCE030MS09_RS05135

8. hydroxycinnamoyl-CoA:anthocyanidin 3,5-diglucoside 5-O-glucoside-6-O-hydroxycinnamoyltransferase
   Caffeoyl-CoA + Delphinidin 3,5-diglucoside ⇌ CoA + Delphinidin 3-glucoside 5-caffoyl-glucoside + H+  (cytosol)
   Genes: ECBCE030MS09_RS05135

9. hydroxycinnamoyl-CoA:anthocyanidin 3,5-diglucoside 5-O-glucoside-6-O-hydroxycinnamoyltransferase
   4-coumaroyl-CoA(4-) + Pelargonidin 3,5-di-beta-D-glucoside ⇌ Pelargonidin 3-O-beta-D-glucoside 5-O-(6-coumaroyl-beta-D-glucoside) + CoA  (cytosol)
   Genes: ECBCE030MS09_RS05135

10. hydroxycinnamoyl-CoA:anthocyanidin 3,5-diglucoside 5-O-glucoside-6-O-hydroxycinnamoyltransferase
   4-coumaroyl-CoA(4-) + Delphinidin 3,5-diglucoside ⇌ Delphinidin 3-O-beta-D-glucoside 5-O-(6-coumaroyl-beta-D-glucoside) + CoA  (cytosol)
   Genes: ECBCE030MS09_RS05135

11. hydroxycinnamoyl-CoA:anthocyanidin 3,5-diglucoside 5-O-glucoside-6-O-hydroxycinnamoyltransferase
   Caffeoyl-CoA + Cyanin ⇌ Cyanidin 3-glucoside 5-caffeoylglucoside + CoA + H+  (cytosol)
   Genes: ECBCE030MS09_RS05135

12. hydroxycinnamoyl-CoA:anthocyanidin 3,5-diglucoside 5-O-glucoside-6-O-hydroxycinnamoyltransferase
   4-coumaroyl-CoA(4-) + Cyanin ⇌ Cyanidin 3-O-beta-D-glucoside 5-O-(6-coumaroyl-beta-D-glucoside) + CoA  (cytosol)
   Genes: ECBCE030MS09_RS05135

13. Kievitone-hydrate hydro-lyase
   Kievitone hydrate ⇌ H2O + Kievitone  (cytosol)
   Genes: ECBCE030MS09_RS17425

14. 4-Methylumbelliferyl-acetate acylhydrolase
   4-Methylumbelliferyl acetate + H2O ⇌ Acetate + H+ + Hymecromone  (cytosol)
   Genes: ECBCE030MS09_RS21625 or WP_000801850.1

15. Malonyl-CoA:anthranilate N-malonyltransferase
   anthranilate + Malonyl-CoA ⇌ CoA + N-Malonylanthranilate  (cytosol)
   Genes: WP_001186650.1 or ECBCE030MS09_RS23060

16. (R)-mandelate:NAD+ 2-oxidoreductase
   NAD+ + (R)-Mandelate ⇌ Benzoylformate + H+ + NADH  (cytosol)
   Genes: ECBCE030MS09_RS06885 or WP_000799956.1

17. quercetin:oxygen 2,3-oxidoreductase (decyclizing)
   O2 + Quercetin ⇌ 2-Protocatechoylphloroglucinolcarboxylate + carbon monoxide  (cytosol)
   Genes: WP_000639811.1

18. (R)-(+)-Citronellal:NAD+ Oxidoreductase
   H2O + NAD+ + (R)-(+)-Citronellal ⇌ Citronellate + 2 H+ + NADH  (cytosol)
   Genes: WP_000799956.1 or ECBCE030MS09_RS06885

19. (S)-(-)-Citronellal:NAD+ Oxidoreductase
   H2O + NAD+ + (S)-3,7-Dimethyloct-6-enal ⇌ Citronellate + 2 H+ + NADH  (cytosol)
   Genes: WP_000799956.1 or ECBCE030MS09_RS06885

20. thiomorpholine-3-carboxylate:NADP+ 5,6-oxidoreductase
   NADP+ + Thiomorpholine 3-carboxylate ⇌ 3,4-Dehydrothiomorpholine-3-carboxylate + H+ + NADPH  (cytosol)
   Genes: WP_001028083.1 or ECBCE030MS09_RS19235 or WP_001416290.1

21. thiomorpholine-3-carboxylate:NAD+ 5,6-oxidoreductase
   NAD+ + Thiomorpholine 3-carboxylate ⇌ 3,4-Dehydrothiomorpholine-3-carboxylate + H+ + NADH  (cytosol)
   Genes: WP_001028083.1 or ECBCE030MS09_RS19235 or WP_001416290.1

22. UDPglucose:gibberellin 2-O-beta-D-glucosyltransferase
   Gibberellin 3 + UDPglucose ⇌ Gibberellin 2-O-beta-D-glucoside + H+ + UDP  (cytosol)
   Genes: WP_001416959.1

23. violaxanthin-neoxanthin isomerase (epoxide-opening)
   Violaxanthin ⇌ Neoxanthin  (cytosol)
   Genes: ECBCE030MS09_RS01740 or ECBCE030MS09_RS20330

24. violaxanthin-neoxanthin isomerase (epoxide-opening)
   9-cis-Neoxanthin ⇌ 9-cis-Violaxanthin  (cytosol)
   Genes: ECBCE030MS09_RS01740 or ECBCE030MS09_RS20330

Subsystem: Flavonoid, isoflavonoid, and polyphenol metabolism